Cardiolipin Biosynthesis CL(10:0/i-15:0/i-19:0/i-22:0) (SMP0604806)

Organism: Rattus norvegicus
Category: Metabolite Pathway / Metabolic
Propagated by homology from SMP0181629

Description:
Cardiolipin (CL) is an important component of the inner mitochondrial membrane where it constitutes about 20% of the total lipid composition. It is essential for the optimal function of numerous enzymes that are involved in mitochondrial energy metabolism (Wikipedia). Cardiolipin biosynthesis occurs mainly in the mitochondria, but there also exists an alternative synthesis route for CDP-diacylglycerol that takes place in the endoplasmic reticulum. This second route may supplement this pathway. All membrane-localized enzymes are coloured dark green in the image. First, dihydroxyacetone phosphate (or glycerone phosphate) from glycolysis is used by the cytosolic enzyme glycerol-3-phosphate dehydrogenase [NAD(+)] to synthesize sn-glycerol 3-phosphate. Second, the mitochondrial outer membrane enzyme glycerol-3-phosphate acyltransferase esterifies an acyl-group to the sn-1 position of sn-glycerol 3-phosphate to form 1-acyl-sn-glycerol 3-phosphate (lysophosphatidic acid or LPA). Third, the enzyme 1-acyl-sn-glycerol-3-phosphate acyltransferase converts LPA into phosphatidic acid (PA or 1,2-diacyl-sn-glycerol 3-phosphate) by esterifying an acyl-group to the sn-2 position of the glycerol backbone. PA is then transferred to the inner mitochondrial membrane to continue cardiolipin synthesis. Fourth, magnesium-dependent phosphatidate cytidylyltransferase catalyzes the conversion of PA into CDP-diacylglycerol. Fifth, CDP-diacylglycerol--glycerol-3-phosphate 3-phosphatidyltransferase synthesizes phosphatidylglycerophosphate (PGP). Sixth, phosphatidylglycerophosphatase and protein-tyrosine phosphatase dephosphorylates PGP to form phosphatidylglycerol (PG). Last, cardiolipin synthase catalyzes the synthesis of cardiolipin by transferring a phosphatidyl group from a second CDP-diacylglycerol to PG. It requires a divalent metal cation cofactor.

References:
PMID 15057822, PMID 22673903, PMID 15489334, PMID 15632090